W294_S159.asm1 (Gibbons-Lab/2023_cdiff_venturelli): Purine and Pyrimidine Biosynthesis
Organism: an organism or community that the file does not name
23 reactions and 24 genes.
The model file names no subsystems; reactions are grouped by the subsystem or pathway that their identifiers have in BiGG, VMH, KEGG or MetaCyc, so a group may be only a fragment of its pathway.

- L-Aspartate + GTP + IMP => N6-(1,2-Dicarboxyethyl)-AMP + GDP + 2 H+ + Phosphate in the cytosol. Adenylosuccinate synthase (EC 6.3.4.4), encoded by W294_S159_k141_182_39. Rhea 15753, 15754; KEGG R01135; MetaNetX MNXR95495.
- N6-(1,2-Dicarboxyethyl)-AMP <=> AMP + Fumarate in the cytosol. Adenylsuccinate lyase (EC 4.3.2.2), encoded by W294_S159_k141_143_173. Rhea 16853, 16854; KEGG R01083; MetaNetX MNXR95493.
- (S)-2-[5-Amino-1-(5-phospho-D-ribosyl)imidazole-4-carboxamido]succinate <=> 5-Amino-1-(5-Phospho-D-ribosyl)imidazole-4-carboxamide + Fumarate in the cytosol. Adenylosuccinate lyase (EC 4.3.2.2), encoded by W294_S159_k141_143_173. Rhea 23920, 23921; KEGG R04559; MetaNetX MNXR108966.
- 10-Formyltetrahydrofolate + 5-Amino-1-(5-Phospho-D-ribosyl)imidazole-4-carboxamide <=> 5-Formamido-1-(5-phospho-D-ribosyl)imidazole-4-carboxamide + 5,6,7,8-Tetrahydrofolate in the cytosol. Phosphoribosylaminoimidazolecarboxamide formyltransferase (EC 2.1.2.3), encoded by W294_S159_k141_203_213. Rhea 22192, 22193; KEGG R04560; MetaNetX MNXR95639.
- H2O + IMP <=> 5-Formamido-1-(5-phospho-D-ribosyl)imidazole-4-carboxamide in the cytosol. IMP cyclohydrolase (EC 2.1.2.3, 3.5.4.10), encoded by W294_S159_k141_95_25. Rhea 18445, 18446; KEGG R01127; MetaNetX MNXR100783.
- 10-Formyltetrahydrofolate + N1-(5-Phospho-D-ribosyl)glycinamide <=> N2-Formyl-N1-(5-phospho-D-ribosyl)glycinamide + H+ + 5,6,7,8-Tetrahydrofolate in the cytosol. Phosphoribosylglycinamide formyltransferase (EC 2.1.2.2), encoded by W294_S159_k141_95_24. Rhea 15053, 15054; KEGG R04325; MetaNetX MNXR99623.
- ATP + N2-Formyl-N1-(5-phospho-D-ribosyl)glycinamide + L-Glutamine + H2O => ADP + 2-(Formamido)-N1-(5-phospho-D-ribosyl)acetamidine + L-Glutamate + 2 H+ + Phosphate in the cytosol. Phosphoribosylformylglycinamidine synthase (EC 6.3.5.3), encoded by W294_S159_k141_95_27. Rhea 17129, 17130; MetaNetX MNXR138721.
- ATP + 2-(Formamido)-N1-(5-phospho-D-ribosyl)acetamidine => ADP + 5-amino-1-(5-phospho-D-ribosyl)imidazole + H+ + Phosphate in the cytosol. Phosphoribosylaminoimidazole synthase (EC 6.3.3.1), encoded by W294_S159_k141_95_23. Rhea 23032, 23033; MetaNetX MNXR138720.
- 5-amino-1-(5-phospho-D-ribosyl)imidazole + ATP + Bicarbonate => 5-phosphoribosyl-5-carboxyaminoimidazole + ADP + H+ + Phosphate in the cytosol. Phosphoribosylaminoimidazole carboxylase (EC 6.3.4.18), encoded by W294_S159_k141_133_89. Rhea 19317, 19318; MetaNetX MNXR95644.
- 5-amino-1-(5-phospho-D-ribosyl)imidazole-4-carboxylate <=> 5-phosphoribosyl-5-carboxyaminoimidazole in the cytosol. Phosphoribosylaminoimidazole carboxylase (mutase rxn) (EC 5.4.99.18), encoded by W294_S159_k141_133_89. Rhea 13193, 13194; KEGG R07405; MetaNetX MNXR95645.
- L-Aspartate + Carbamoyl phosphate => N-Carbamoyl-L-aspartate + H+ + Phosphate in the cytosol. Aspartate carbamoyltransferase (EC 2.1.3.2), encoded by W294_S159_k141_103_3. Rhea 20013, 20014; KEGG R01397; MetaNetX MNXR96080.
- (S)-Dihydroorotate + H2O <=> N-Carbamoyl-L-aspartate + H+ in the cytosol. Dihydroorotase (EC 3.5.2.3), encoded by W294_S159_k141_10_29 or W294_S159_k141_182_51. Rhea 24296, 24297; KEGG R01993; MetaNetX MNXR97428.
- (S)-Dihydroorotate + Ubiquinone-8 => Orotate + Ubiquinol-8 in the cytosol. Dihydoorotic acid dehydrogenase (quinone8), encoded by (W294_S159_k141_133_79 and W294_S159_k141_133_80) or (W294_S159_k141_133_79 and W294_S159_k141_137_5) or (W294_S159_k141_133_79 and W294_S159_k141_85_8). Rhea 28687, 28688; MetaNetX MNXR97418.
- Orotidine 5'-phosphate + Diphosphate <=> Orotate + 5-Phospho-alpha-D-ribose 1-diphosphate in the cytosol. Orotate phosphoribosyltransferase (EC 2.4.2.10), encoded by W294_S159_k141_133_81. Rhea 10380, 10381; KEGG R01870; MetaNetX MNXR102231.
- L-Glutamine + H2O + 5-Phospho-alpha-D-ribose 1-diphosphate => L-Glutamate + Diphosphate + 5-Phospho-beta-D-ribosylamine in the cytosol. Glutamine phosphoribosyldiphosphate amidotransferase (EC 2.4.2.14), encoded by W294_S159_k141_95_22. Rhea 14905, 14906; KEGG R01072; MetaNetX MNXR100287.
- ATP + Glycine + 5-Phospho-beta-D-ribosylamine <=> ADP + N1-(5-Phospho-D-ribosyl)glycinamide + H+ + Phosphate in the cytosol. Phosphoribosylglycinamide synthase (EC 6.3.4.13), encoded by W294_S159_k141_95_26. KEGG R04144; MetaNetX MNXR103139.
- ATP + Formate + N1-(5-Phospho-D-ribosyl)glycinamide => ADP + N2-Formyl-N1-(5-phospho-D-ribosyl)glycinamide + H+ + Phosphate in the cytosol. GAR transformylase-T (EC 2.1.2.-), encoded by W294_S159_k141_95_24. Rhea 24829, 24830; KEGG R06974; MetaNetX MNXR100042.
- H2O + IMP + NAD+ => H+ + NADH + Xanthosine 5'-phosphate in the cytosol. IMP dehydrogenase (EC 1.1.1.205), encoded by W294_S159_k141_139_225. Rhea 11708, 11709; KEGG R01130; MetaNetX MNXR100830.
- ATP + Ammonium + Xanthosine 5'-phosphate => AMP + GMP + 2 H+ + Diphosphate in the cytosol. GMP synthase (EC 6.3.5.2), encoded by W294_S159_k141_133_92. Rhea 18301, 18302; KEGG R01230; MetaNetX MNXR100383.
- ATP + L-Glutamine + H2O + Xanthosine 5'-phosphate => AMP + L-Glutamate + GMP + 2 H+ + Diphosphate in the cytosol. GMP synthase (EC 6.3.5.2), encoded by W294_S159_k141_133_92. Rhea 11680, 11681; KEGG R01231; MetaNetX MNXR100384.
- H+ + Orotidine 5'-phosphate => CO2 + UMP in the cytosol. Orotidine-5'-phosphate decarboxylase (EC 4.1.1.23), encoded by W294_S159_k141_182_103. Rhea 11596, 11597; KEGG R00965; MetaNetX MNXR102190.
- 5-amino-1-(5-phospho-D-ribosyl)imidazole-4-carboxylate + L-Aspartate + ATP => (S)-2-[5-Amino-1-(5-phospho-D-ribosyl)imidazole-4-carboxamido]succinate + ADP + H+ + Phosphate in the cytosol. Phosphoribosylaminoimidazolesuccinocarboxamide synthase (EC 6.3.2.6), encoded by W294_S159_k141_58_100 or W294_S159_k141_95_21. Rhea 22628, 22629; KEGG R04591; MetaNetX MNXR108987.
- Alpha-D-Ribose 5-phosphate + Uracil <=> H2O + Pseudouridine 5 phosphate in the cytosol. YUMP synthetase, encoded by W294_S159_k141_143_193. MetaNetX MNXR103310.